Thiamine metabolism in Psychrobacter cryohalolentis
Subsystem of Psychrobacter_cryohalolentis_S28_bc23_testmultiplegenomes (TheMEMOLab/SalmonMicrobialGenomeAtlas_SMGA), a genome-scale metabolic model of Psychrobacter cryohalolentis. It holds 7 reactions and 4 genes.

reaction | equation | compartment | EC | gene rule | PMID
4-amino-2-methyl-5-phosphomethylpyrimidine synthetase | 5-amino-1-(5-phospho-D-ribosyl)imidazole + Water + Nicotinamide adenine dinucleotide -> 4-Amino-2-methyl-5-phosphomethylpyrimidine + 2 Formate + 3 proton + Nicotinamide adenine dinucleotide - reduced | cytosol | - | Psychrobacter_cryohalolentis_S28_bc23__testmultiplegenomes.RAST.CDS.96 | -
phosphomethylpyrimidine kinase | 4-Amino-2-methyl-5-phosphomethylpyrimidine + ATP -> 2-Methyl-4-amino-5-hydroxymethylpyrimidine diphosphate + ADP | cytosol | 2.7.4.7 | Psychrobacter_cryohalolentis_S28_bc23__testmultiplegenomes.RAST.CDS.185 | -
thiamine-phosphate diphosphorylase | 2-Methyl-4-amino-5-hydroxymethylpyrimidine diphosphate + 4-Methyl-5-(2-phosphoethyl)-thiazole + proton -> Diphosphate + Thiamin monophosphate | cytosol | 2.5.1.3 | Psychrobacter_cryohalolentis_S28_bc23__testmultiplegenomes.RAST.CDS.744 | -
thiamine-phosphate kinase | ATP + Thiamin monophosphate -> ADP + Thiamine diphosphate | cytosol | 2.7.4.16 | Psychrobacter_cryohalolentis_S28_bc23__testmultiplegenomes.RAST.CDS.2564 | -
4-amino-2-methyl-5-phosphomethylpyrimidine synthetase | 5-amino-1-(5-phospho-D-ribosyl)imidazole + S-Adenosyl-L-methionine -> 4-Amino-2-methyl-5-phosphomethylpyrimidine + carbon monoxide + 5-Deoxyadenosine + Formate + 2 proton + L-methionine | cytosol | - | Psychrobacter_cryohalolentis_S28_bc23__testmultiplegenomes.RAST.CDS.96 | -
hydroxymethylpyrimidine kinase (ATP) | 4-Amino-5-hydroxymethyl-2-methylpyrimidine + ATP -> 4-Amino-2-methyl-5-phosphomethylpyrimidine + ADP + proton | cytosol | 2.7.1.49 | Psychrobacter_cryohalolentis_S28_bc23__testmultiplegenomes.RAST.CDS.185 | -
Thiamin Pyrophosphokinase (Ec 2.7.6.2) | ATP + Thiamin -> AMP + proton + Thiamine diphosphate | cytosol | 2.7.6.2 | - | -

Genes: Psychrobacter_cryohalolentis_S28_bc23__testmultiplegenomes.RAST.CDS.96, Psychrobacter_cryohalolentis_S28_bc23__testmultiplegenomes.RAST.CDS.185, Psychrobacter_cryohalolentis_S28_bc23__testmultiplegenomes.RAST.CDS.2564, Psychrobacter_cryohalolentis_S28_bc23__testmultiplegenomes.RAST.CDS.744